One subsystem of Path2Models BMID000000142236, a genome-scale metabolic model of Listeria monocytogenes serotype 7 str. SLCC2482: 6 reactions and 7 genes.
The model assigns no subsystems; reactions are grouped by the KEGG pathway of their KEGG reaction, so a group may be only a fragment of its pathway. Arrows are two-way because the pipeline did not curate directions.

- CO(2) + D-ribulose 5-phosphate(2-) + NADPH <=> 6-phosphonatooxy-D-gluconate + NADP(+) in the intracellular. 6-phospho-D-gluconate:NADP+ 2-oxidoreductase (decarboxylating) (EC 1.1.1.-, 1.1.1.44), encoded by LMOSLCC2482_1429.
- H(+) + 6-O-phosphono-D-glucono-1,5-lactone + NADPH <=> NADP(+) + beta-D-glucose 6-phosphate(2-) in the intracellular. D-glucose-6-phosphate:NADP+ 1-oxidoreductase (EC 1.1.1.49), encoded by LMOSLCC2482_2034.
- CO(2) + 2-oxoglutarate + NADPH <=> NADP(+) + isocitrate(3-) in the intracellular. Isocitrate:NADP+ oxidoreductase (decarboxylating) (EC 1.1.1.42), encoded by LMOSLCC2482_1623.
- H(+) + glutathione disulfide(2-) + NADPH <=> NADP(+) + 2 glutathione in the intracellular. glutathione:NADP+ oxidoreductase (EC 1.6.4.2, 1.8.1.7), encoded by LMOSLCC2482_0952 or LMOSLCC2482_1488.
- hydrogen peroxide + 2 glutathione <=> glutathione disulfide(2-) + 2 H2O in the intracellular. glutathione:hydrogen-peroxide oxidoreductase (EC 1.11.1.9), encoded by LMOSLCC2482_1030.
- H(+) + L-gamma-glutamyl-L-cysteinate(1-) + ADP + phosphate <=> ATP + L-cysteine zwitterion + L-glutamate in the intracellular. L-glutamate:L-cysteine gamma-ligase (ADP-forming) (EC 6.3.2.2), encoded by LMOSLCC2482_2792.

Genes: LMOSLCC2482_1429, LMOSLCC2482_2034, LMOSLCC2482_1030, LMOSLCC2482_1623, LMOSLCC2482_2792, LMOSLCC2482_0952, LMOSLCC2482_1488

Subsystem: Glutathione metabolism